D-Arabinose Degradation I (SMP0353840, PW359634)

Organism: Escherichia coli O157:H7 str. Sakai
Category: Metabolite Pathway / Metabolic
Propagated by homology from SMP0002052

Description:
Wild-Type E.coli K-12 can not directly use D-arabinose as a sole source of carbon and energy; hence, E.coli uses the enzymes of the fucose degradation pathway to degrade D-arabinose for further utilization. D-arabinose can be metabolized to form dihydroxy-acetone phosphate for entering the central metabolism. Glycolaldehyde can be further catalyzed to form glycolic acid by lactaldehyde dehydrogenase.

References:
PMID 9367760, PMID 2664711, PMID 9278503, PMID 16738553, PMID 2553671, PMID 1917845, PMID 9097039